Lactobacillus casei T71499 (Tjmoutinho/Lactobacillus): Carbon fixation in photosynthetic organisms
Organism: Lacticaseibacillus casei T71499
3 reactions and 5 genes.
The model file names no subsystems; reactions are grouped by the subsystem or pathway that their identifiers have in BiGG, VMH, KEGG or MetaCyc, so a group may be only a fragment of its pathway.

1. Sedoheptulose 1,7-bisphosphate D-glyceraldehyde-3-phosphate-lyase, EC 4.1.2.-, 4.1.2.13
   Sedoheptulose 1,7-bisphosphate <-> Glycerone-phosphate + D-Erythrose4-phosphate  (cytosol)
   Genes: 1051658_._3_._peg_._242 or 1051658_._3_._peg_._507

2. Sedoheptulose 1,7-bisphosphate 1-phosphohydrolase, EC 3.1.3.11, 3.1.3.37
   H2O + Sedoheptulose 1,7-bisphosphate -> Phosphate + Sedoheptulose7-phosphate  (cytosol)
   Genes: 1051658_._3_._peg_._1240

3. D-fructose-6-phosphate D-erythrose-4-phosphate-lyase (adding phosphate; acetyl-phosphate-forming), EC 4.1.2.22
   Phosphate + D-fructose-6-phosphate -> H2O + Acetylphosphate + D-Erythrose4-phosphate  (cytosol)
   Genes: 1051658_._3_._peg_._2785 or 1051658_._3_._peg_._364

Genes: 1051658_._3_._peg_._242, 1051658_._3_._peg_._507, 1051658_._3_._peg_._1240, 1051658_._3_._peg_._2785, 1051658_._3_._peg_._364